# Degradation of aromatic compounds - Coccidioides posadasii
KEGG pathway cpw01220
Organism: Coccidioides posadasii (Eukaryotes > Fungi > Ascomycetes > Eurotiomycetes)
Genes are placed on KEGG's reference pathway by orthology. The organism may not use every step.
Class: Pathway map

Reactions
- Catechol => cis,cis-Muconate. Catechol + Oxygen <=> cis,cis-Muconate (R00817, EC 1.13.11.1). Catalysed by catechol 1,2-dioxygenase: D8B26_001877 (9691355).
- 4-Methylcatechol => 3-Methyl-cis,cis-hexadienedioate. 4-Methylcatechol + Oxygen <=> 3-Methyl-cis,cis-hexadienedioate (R05299, EC 1.13.11.1). Catalysed by catechol 1,2-dioxygenase: D8B26_001877.
- Benzoate => 4-Hydroxybenzoate. Benzoate + [Reduced NADPH---hemoprotein reductase] + Oxygen <=> 4-Hydroxybenzoate + [Oxidized NADPH---hemoprotein reductase] + H2O (R01295, EC 1.14.14.92). Catalysed by benzoate 4-monooxygenase: D8B26_007512 (9692550), CPC735_015320.
- 2-Carboxy-2,5-dihydro-5-oxofuran-2-acetate => 2-Oxo-2,3-dihydrofuran-5-acetate. 2-Carboxy-2,5-dihydro-5-oxofuran-2-acetate <=> 2-Oxo-2,3-dihydrofuran-5-acetate + CO2 (R03470, EC 4.1.1.44). Catalysed by 4-carboxymuconolactone decarboxylase: D8B26_000926 (9696429).
- epsilon-Caprolactone => 6-Hydroxyhexanoic acid. epsilon-Caprolactone + H2O <=> 6-Hydroxyhexanoic acid (R03751, EC 3.1.1.17). Catalysed by gluconolactonase: D8B26_006504 (9695071), CPC735_027670.
- 6-Hydroxyhexanoic acid => Adipate semialdehyde. 6-Hydroxyhexanoic acid + NADP+ <=> Adipate semialdehyde + NADPH + H+ (R05231, EC 1.1.1.2). Catalysed by alcohol dehydrogenase (NADP+): D8B26_004150 (9693376), D8B26_007314 (9697672), CPC735_013500, CPC735_041920.
- 1-Hydroxymethylnaphthalene => 1-Naphthaldehyde. 1-Hydroxymethylnaphthalene + NAD+ <=> 1-Naphthaldehyde + NADH + H+ (R06917, EC 1.1.1.1). Catalysed by S-(hydroxymethyl)glutathione dehydrogenase / alcohol dehydrogenase: FLD1 (9692205), CPC735_059600; alcohol dehydrogenase, propanol-preferring: D8B26_008295 (9693592), ADH1 (9694928), D8B26_005515 (9697396), CPC735_000030, CPC735_026240, CPC735_044080.
- (2-Naphthyl)methanol => 2-Naphthaldehyde. (2-Naphthyl)methanol + NAD+ <=> 2-Naphthaldehyde + NADH + H+ (R06927, EC 1.1.1.1). Catalysed by S-(hydroxymethyl)glutathione dehydrogenase / alcohol dehydrogenase: FLD1, CPC735_059600; alcohol dehydrogenase, propanol-preferring: D8B26_008295, ADH1, D8B26_005515, CPC735_000030, CPC735_026240, CPC735_044080.
